One subsystem of Path2Models BMID000000141571, a genome-scale metabolic model of Corynebacterium diphtheriae (strain HC02): 1 reaction and 1 gene.
The model assigns no subsystems; reactions are grouped by the KEGG pathway of their KEGG reaction, so a group may be only a fragment of its pathway. Arrows are two-way because the pipeline did not curate directions.

1. FMNH2:NAD+ oxidoreductase, EC 1.5.1.-, 1.5.1.29, 1.5.1.39, 1.5.1.41, 1.5.1.42
   2 H(+) + NADH(2-) + flavin mononucleotide <=> FMNH2 + NAD(+)  (intracellular)
   Genes: CDHC02_1336

Subsystem: Biosynthesis of type II polyketide products